iMR1_799_xml (uditakankananonononono/mega27-02-virtual-cell): "Folate Metabolism"
Organism: Shewanella oneidensis MR-1
9 reactions and 9 genes.

reaction | equation | compartment | EC | gene rule | PMID
GCALDD: Glycolaldehyde dehydrogenase | Glycolaldehyde + H2O + Nicotinamide adenine dinucleotide → Glycolate + 2 H+ + Nicotinamide adenine dinucleotide - reduced | cytosol | 1.2.1.21 | - | -
GLYCLTDXR: Glycolate dehydrogenase (NAD) | Glycolate + Nicotinamide adenine dinucleotide ⇌ Glyoxylate + H+ + Nicotinamide adenine dinucleotide - reduced | cytosol | - | - | -
FMETTRS: Methionyl-tRNA formyltransferase | 10-Formyltetrahydrofolate + L-Methionyl-tRNA (Met) → N-Formylmethionyl-tRNA + 5,6,7,8-Tetrahydrofolate | cytosol | 2.1.2.9 | SO0031 | -
FTHFL: formate-tetrahydrofolate ligase | ATP + Formate + 5,6,7,8-Tetrahydrofolate → 10-Formyltetrahydrofolate + ADP + Phosphate | cytosol | - | SO0560 | -
FTHFD: formyltetrahydrofolate deformylase | 10-Formyltetrahydrofolate + H2O → Formate + H+ + 5,6,7,8-Tetrahydrofolate | cytosol | 3.5.1.10 | SO1624 | -
GLYCL: Glycine Cleavage System | Glycine + Nicotinamide adenine dinucleotide + 5,6,7,8-Tetrahydrofolate → CO2 + 5,10-Methylenetetrahydrofolate + Nicotinamide adenine dinucleotide - reduced + Ammonium | cytosol | 1.4.4.2, 1.8.1.4, 2.1.2.10 | SO0426 and SO0779 and SO0781 and SO0780 | -
MTHFD: methylenetetrahydrofolate dehydrogenase (NADP) | 5,10-Methylenetetrahydrofolate + Nicotinamide adenine dinucleotide phosphate ⇌ 5,10-Methenyltetrahydrofolate + Nicotinamide adenine dinucleotide phosphate - reduced | cytosol | 1.5.1.5 | SO1792 | -
MTHFC: methenyltetrahydrofolate cyclohydrolase | H2O + 5,10-Methenyltetrahydrofolate ⇌ 10-Formyltetrahydrofolate + H+ | cytosol | 1.5.1.15, 3.5.4.9 | SO1792 | -
MTHFR2: 5,10-methylenetetrahydrofolate reductase (NADH) | 2 H+ + 5,10-Methylenetetrahydrofolate + Nicotinamide adenine dinucleotide - reduced → 5-Methyltetrahydrofolate + Nicotinamide adenine dinucleotide | cytosol | 1.5.1.20 | SO4054 | -